Lactobacillus plantarum strain LL441 (Tjmoutinho/Lactobacillus): Anthocyanin biosynthesis
Organism: Lactiplantibacillus plantarum
6 reactions and 1 gene.
The model file names no subsystems; reactions are grouped by the subsystem or pathway that their identifiers have in BiGG, VMH, KEGG or MetaCyc, so a group may be only a fragment of its pathway.

reaction | equation | compartment | EC | gene rule | PMID
rxn07670_c: hydroxycinnamoyl-CoA:anthocyanidin 3,5-diglucoside 5-O-glucoside-6'''-O-hydroxycinnamoyltransferase | 4-Coumaroyl-CoA + Pelargonin <=> CoA + Pelargonidin 3-O-beta-D-glucoside 5-O-(6-coumaroyl-beta-D-glucoside) | cytosol | 2.3.1.153 | 1590_._309_._peg_._560 | -
rxn07721_c: hydroxycinnamoyl-CoA:anthocyanidin 3,5-diglucoside 5-O-glucoside-6'''-O-hydroxycinnamoyltransferase | Caffeoyl-CoA + Cyanin <=> CoA + Cyanidin 3-glucoside 5-caffeoylglucoside | cytosol | 2.3.1.153 | 1590_._309_._peg_._560 | -
rxn07734_c: hydroxycinnamoyl-CoA:anthocyanidin 3,5-diglucoside 5-O-glucoside-6'''-O-hydroxycinnamoyltransferase | Caffeoyl-CoA + Delphin <=> CoA + Delphinidin 3-glucoside 5-caffoyl-glucoside | cytosol | 2.3.1.153 | 1590_._309_._peg_._560 | -
rxn07673_c: hydroxycinnamoyl-CoA:anthocyanidin 3,5-diglucoside 5-O-glucoside-6'''-O-hydroxycinnamoyltransferase | 4-Coumaroyl-CoA + Delphin <=> CoA + Delphinidin 3-O-beta-D-glucoside 5-O-(6-coumaroyl-beta-D-glucoside) | cytosol | 2.3.1.153 | 1590_._309_._peg_._560 | -
rxn07720_c: hydroxycinnamoyl-CoA:anthocyanidin 3,5-diglucoside 5-O-glucoside-6'''-O-hydroxycinnamoyltransferase | Caffeoyl-CoA + Pelargonin <=> CoA + Pelargonidin 3-glucoside 5-caffeoylglucoside | cytosol | 2.3.1.153 | 1590_._309_._peg_._560 | -
rxn07672_c: hydroxycinnamoyl-CoA:anthocyanidin 3,5-diglucoside 5-O-glucoside-6'''-O-hydroxycinnamoyltransferase | 4-Coumaroyl-CoA + Cyanin <=> CoA + Cyanidin 3-O-beta-D-glucoside 5-O-(6-coumaroyl-beta-D-glucoside) | cytosol | 2.3.1.153 | 1590_._309_._peg_._560 | -